One subsystem of 1528099.142 (emmamglass/ProbioticsAndWomensHealth), a genome-scale metabolic model of Lawsonella clevelandensis: 6 reactions and 12 genes.
The model file names no subsystems; reactions are grouped by the subsystem or pathway that their identifiers have in BiGG, VMH, KEGG or MetaCyc, so a group may be only a fragment of its pathway.
Gene identifiers with a prefix, such as nmg:Nmag_2645, appear to be sequence matches in KEGG and can belong to other species.

1. Formyltetrahydrofolate Hydrolase, EC 3.5.1.10
   H2O + 10-Formyltetrahydrofolate ⇌ Formate + H+ + Tetrahydrofolate  (cytosol)
   Genes: nmg:Nmag_2645 or cbq:AL705_03345

2. Nad+ Oxidoreductase, EC 1.17.1.9, 1.2.1.2
   NAD + Formate → NADH + CO2  (cytosol)
   Genes: ttr:Tter_1538 or cfm:BJL90_09760 or dsf:UWK_01281 or ati:AL072_26020

3. Aminomethyltransferase, EC 1.4.4.2, 1.8.1.4, 2.1.2.10
   NAD + Glycine + Tetrahydrofolate ⇌ NADH + CO2 + NH3 + 5-10-Methylenetetrahydrofolate  (cytosol)
   Genes: cbq:AL705_03400 or mba:Mbar_A2696 or naj:B1756_10535

4. (2S)-ethylmalonyl-CoA epimerase, EC 5.1.99.1
   Ethylmalonyl-CoA ⇌ (2R)-ethylmalonyl-CoA  (cytosol)
   Genes: mul:MUL_3939

5. CAT, EC 1.11.1.21, 1.11.1.6
   2 H2O2 → 2 H2O + O2  (cytosol)
   Genes: cbq:AL705_05670

6. Phosphoglycolate Phosphatase, Glyoxysomal, EC 3.1.3.18
   2-Phosphoglycolate + H2O → Glycolate + Phosphate  (cytosol)
   Genes: cgy:CGLY_10085

Genes: cbq:AL705_03400, mba:Mbar_A2696, naj:B1756_10535, nmg:Nmag_2645, cbq:AL705_03345, ttr:Tter_1538, cfm:BJL90_09760, dsf:UWK_01281, ati:AL072_26020, mul:MUL_3939, cbq:AL705_05670, cgy:CGLY_10085

Subsystem: Glyoxylate and dicarboxylate metabolism